AGORA2 Cronobacter sakazakii 2151: Vitamin B6 metabolism
Organism: Cronobacter sakazakii 2151
15 reactions and 19 genes.

1. Erythrose 4-phosphate dehydrogenase (E4PD), EC 1.2.1.72
   D-Erythrose 4-phosphate + H2O + NAD+ ⇌ 4-Phospho-D-erythronate + 2 H+ + NADH  (cytosol)
   Genes: 1159489.3.1305.peg

2. Erythronate 4-phosphate (4per) dehydrogenase (PERD), EC 1.1.1.290
   4-Phospho-D-erythronate + NAD+ ⇌ H+ + NADH + 2-Oxo-3-hydroxy-4-phosphobutanoate  (cytosol)
   Genes: 1159489.3.3163_3.peg or 1159489.3.3627_4.peg or 1159489.3.521_4.peg

3. O-Phospho-4-hydroxy-L-threonine:2-oxoglutarate aminotransferase (OHPBAT), EC 2.6.1.52
   L-glutamate + 2-Oxo-3-hydroxy-4-phosphobutanoate ⇌ 2-Oxoglutarate + O-Phospho-4-hydroxy-L-threonine  (cytosol)
   Genes: 1159489.3.1829.peg

4. 4-Hydroxy-L-threonine synthase (4HTHRS), EC 4.2.3.1
   H2O + O-Phospho-4-hydroxy-L-threonine → 4-Hydroxy-L-threonine + phosphate  (cytosol)
   Genes: UOI_RS0105420 or WP_004386276.1

5. NAD-dependent threonine 4-phosphate dehydrogenase (PHTHRDH), EC 1.1.1.262
   NAD+ + O-Phospho-4-hydroxy-L-threonine ⇌ 2-Amino-3-oxo-4-phosphonooxybutyrate + H+ + NADH  (cytosol)
   Genes: 1159489.3.1111_6.peg

6. 4-hydroxythreonine-4-phosphate dehydrogenase (AMOPBHL), EC 1.1.1.262
   2-Amino-3-oxo-4-phosphonooxybutyrate + H+ → 3-Amino-2-oxopropyl phosphate + CO2  (cytosol)
   Genes: UOI_RS0105635

7. pyridoxine 5-phosphate synthase (PDX5PSYN), EC 2.6.99.2
   3-Amino-2-oxopropyl phosphate + 1-deoxy-D-xylulose 5-phosphate → 2 H2O + H+ + Pyridoxine 5-phosphate + phosphate  (cytosol)
   Genes: 1159489.3.3349.peg

8. Pyridoxine 5-Phosphate Oxidase (PDX5PO), EC 1.4.3.5
   O2 + Pyridoxine 5-phosphate → Hydrogen peroxide + Pyridoxal 5-phosphate  (cytosol)
   Genes: 1159489.3.2247.peg

9. Pyridoxal 5-Phosphate Phosphatase (PYDXPP), EC 3.1.3.74
   H2O + Pyridoxal 5-phosphate → phosphate + Pyridoxal  (cytosol)
   Genes: 1159489.3.1686_16.peg

10. Pyridoxal Kinase (PYDXK), EC 2.7.1.35
   ATP + Pyridoxal → ADP + H+ + Pyridoxal 5-phosphate  (cytosol)
   Genes: 1159489.3.2249_11.peg

11. pyridoxine 5-phosphate oxidase (anaerboic (PDX5PO2), EC 1.4.3.5
   NAD+ + Pyridoxine 5-phosphate → H+ + NADH + Pyridoxal 5-phosphate  (cytosol)

12. 4-(phosphonooxy)threonine:NAD oxidoreductase (POTOR)
   NAD+ + O-Phospho-4-hydroxy-L-threonine ⇌ 3-Amino-2-oxopropyl phosphate + CO2 + NADH  (cytosol)
   Genes: UOI_RS0105635

13. Pyridoxamine Kinase (PYDAMK), EC 2.7.1.35
   ATP + Pyridoxamine → ADP + H+ + Pyridoxamine 5-phosphate  (cytosol)
   Genes: (UOI_RS0111270 or WP_004386090.1) or (WP_004386277.1 or UOI_RS0105415)

14. Pyridoxamine 5-Phosphate Oxidase (PYAM5POr), EC 1.4.3.5
   H2O + O2 + Pyridoxamine 5-phosphate → Hydrogen peroxide + Ammonium + Pyridoxal 5-phosphate  (cytosol)
   Genes: UOI_RS0111260 or pdxH

15. Pyridoxine Kinase (PYDXNK), EC 2.7.1.35
   ATP + Pyridoxine → ADP + H+ + Pyridoxine 5-phosphate  (cytosol)
   Genes: (WP_004386090.1 or UOI_RS0111270) or (WP_004386277.1 or UOI_RS0105415)